Arachidonic acid metabolism in Vibrio cholerae IEC224
Subsystem of Path2Models BMID000000141423, a genome-scale metabolic model of Vibrio cholerae IEC224. It holds 1 reaction and 2 genes.
The model assigns no subsystems; reactions are grouped by the KEGG pathway of their KEGG reaction, so a group may be only a fragment of its pathway. Arrows are two-way because the pipeline did not curate directions.

reaction | equation | compartment | EC | gene rule | PMID
(5-Glutamyl)-peptide:amino-acid 5-glutamyltransferase | H(+) + an L-amino acid + leukotriene C4 <-> 5-L-glutamyl amino acid + leukotriene D4 | intracellular | 2.3.2.2 | O3Y_00885 or O3Y_16153 | -